One subsystem of AGORA2 Providencia stuartii ATCC 25827, a genome-scale metabolic model of Providencia stuartii ATCC 25827, version 2.01: 8 reactions and 6 genes.
Reactions are grouped by the subsystem they have in other AGORA2 strains.

reaction | equation | compartment | EC | gene rule | PMID
2-Inosose dehydratase | 2-Inosose → D-2,3-Diketo 4-deoxy-epi-inositol + H2O | cytoplasm | 4.2.1.44 | 471874.6.peg.2571 | -
D-2,3-Diketo 4-deoxy-epi-inositol dehydratase | D-2,3-Diketo 4-deoxy-epi-inositol + H2O → 2-deoxy-5-keto-D-gluconic acid + H+ | cytoplasm | 3.7.1 | 471874.6.peg.2578 | -
5-deoxy-glucuronate isomerase (EC 5.3.1.-) | 5-Deoxy glucuronic acid ⇌ 2-deoxy-5-keto-D-gluconic acid | cytoplasm | 5.3.1.30 | 471874.6.peg.2570 | -
2-Deoxy-5-Keto-D-gluconate kinase | ATP + 2-deoxy-5-keto-D-gluconic acid → ADP + 6-phosphonato-5-dehydro-2-deoxy-D-gluconate(3-) + H+ | cytoplasm | 2.7.1.92 | 471874.6.peg.2570 and 471874.6.peg.2572 | -
D-2,3-Dikety 4-deoxy-epi-inisitol dehydratase | D-2,3-Diketo 4-deoxy-epi-inositol + H2O → 5-Deoxy glucuronic acid + H+ | cytoplasm | 3.7.1.22 | 471874.6.peg.2578 | -
Myo-Inositol 1-Phosphatase | H2O + 1D-myo-inositol 1-phosphate(2-) → myo-inositol + phosphate | cytoplasm | 3.1.3.25 | 471874.6.peg.2375 or 471874.6.peg.3883 | -
Myo-Inositol 3-Phosphatase | H2O + 1D-myo-inositol 3-phosphate(2-) → myo-inositol + phosphate | cytoplasm | 3.1.3.25 | 471874.6.peg.2375 or 471874.6.peg.3883 | -
Myo-Inositol 4-Phosphatase | H2O + 1D-myo-inositol 4-phosphate(2-) → myo-inositol + phosphate | cytoplasm | 3.1.3.25 | 471874.6.peg.2375 or 471874.6.peg.3883 | -

Subsystem: Inositol phosphate metabolism